Fructose and mannose metabolism in Gardnerella vaginalis
Subsystem of 2702.343 (emmamglass/bacterialvaginosis_interactions), a genome-scale metabolic model of Gardnerella vaginalis. It holds 8 reactions and 8 genes.
The model file names no subsystems; reactions are grouped by the subsystem or pathway that their identifiers have in BiGG, VMH, KEGG or MetaCyc, so a group may be only a fragment of its pathway.
Gene identifiers with a prefix, such as gvg:HMPREF0421_20695, appear to be sequence matches in KEGG and can belong to other species.

1. L-Fuconate hydro-lyase, EC 4.2.1.68
   L-Fuconate → 2-Dehydro-3-deoxy-L-fuconate + H2O  (cytosol)
   Genes: gvg:HMPREF0421_20695

2. Mannose-1-Phosphate Guanylyltransferase, EC 2.7.7.13
   D-Mannose1-phosphate + GTP → GDP-mannose + PPi  (cytosol)
   Genes: ful:C4N20_04100

3. alpha-D-Glucose aldose-ketose-isomerase, EC 5.3.1.5
   ALPHA-D-GLUCOSE ⇌ D-Fructose  (cytosol)
   Genes: bad:BAD_0422

4. ATP:D-fructose 6-phosphotransferase, EC 2.7.1.1, 2.7.1.4
   ATP + D-Fructose ⇌ ADP + H+ + 6-O-phosphonato-beta-D-fructofuranose  (cytosol)
   Genes: gvh:HMPREF9231_0350

5. D-Mannose 6-phosphate 1,6-phosphomutase, EC 5.4.2.8
   D-Mannose1-phosphate ⇌ D-mannose-6-phosphate  (cytosol)
   Genes: hea:HL652_03140

6. D-Fructose 1-phosphate D-glyceraldehyde-3-phosphate-lyase, EC 4.1.2.13
   D-fructose-1-phosphate ⇌ D-Glyceraldehyde + Glycerone-phosphate  (cytosol)
   Genes: gvh:HMPREF9231_1338

7. L-Fuculose-1-Phosphate Lactaldehyde-Lyase, EC 4.1.2.17
   L-Fuculose1-phosphate ⇌ Glycerone-phosphate + L-Lactaldehyde  (cytosol)
   Genes: rpne:NCTC8284_00979

8. L-fucose:NAD+ 1-oxidoreductase, EC 1.1.1.122
   L-Fucose + NAD ⇌ L-Fucono-1,5-lactone + NADH + H+  (cytosol)
   Genes: gvg:HMPREF0421_20694